Path2Models BMID000000140584: Ether lipid metabolism
Organism: Clostridium botulinum BKT015925
2 reactions and 2 genes.
The model assigns no subsystems; reactions are grouped by the KEGG pathway of their KEGG reaction, so a group may be only a fragment of its pathway. Arrows are two-way because the pipeline did not curate directions.

1. Plasmenylethanolamine ethanolamine phosphohydrolase (MNXR17265_i), EC 3.1.4.3
   H(+) + phosphoethanolamine + 1-O-(alk-1-enyl)-2-O-acylglycerol <=> 1-(alk-1-enyl)-2-acyl-sn-glycero-3-phosphoethanolamine + H2O  (intracellular)
   Genes: CbC4_0821 or CbC4_1079

2. R07384 (MNXR17268_i), EC 2.7.8.1
   H(+) + 1-(alk-1-enyl)-2-acyl-sn-glycero-3-phosphoethanolamine + CMP <=> 1-O-(alk-1-enyl)-2-O-acylglycerol + CDP-ethanolamine(1-)  (intracellular)
   Genes: CbC4_0821 or CbC4_1079